One subsystem of E. coli iJR904 (bioasp/meneco-pp), a genome-scale metabolic model of an organism or community that the file does not name: 17 reactions.
The model file names no subsystems; reactions are grouped by the subsystem or pathway that their identifiers have in BiGG, VMH, KEGG or MetaCyc, so a group may be only a fragment of its pathway.

1. 3-deoxy-manno-octulosonate-8-phosphatase, EC 3.1.3.45
   H2O + 3-Deoxy-D-manno-octulosonate 8-phosphate => Phosphate + 3-Deoxy-D-manno-2-octulosonate  (cytosol)

2. 3-deoxy-D-manno-octulosonic acid transferase, EC 2.4.99.13
   CMP-3-deoxy-D-manno-octulosonate + KDO-lipid IV(A) => H+ + KDO(2)-lipid IV(A) + CMP C9H12N3O8P  (cytosol)

3. Endotoxin Synthesis (lauroyl transferase), EC 2.3.1.241
   Dodecanoyl-ACP (n-C12:0ACP) + KDO(2)-lipid IV(A) => ACP + KDO(2)-lipid IV(A) with laurate  (cytosol)

4. UDP-N-acetylglucosamine acyltransferase, EC 2.3.1.129
   (R)-3-Hydroxytetradecanoyl-[acyl-carrier protein] + UDP-N-acetyl-D-glucosamine <=> UDP-3-O-(3-hydroxytetradecanoyl)-N-acetylglucosamine + ACP  (cytosol)

5. UDP-3-O-acetylglucosamine deacetylase, EC 3.5.1.108
   H2O + UDP-3-O-(3-hydroxytetradecanoyl)-N-acetylglucosamine => Acetate + UDP-3-O-(3-hydroxytetradecanoyl)-D-glucosamine  (cytosol)

6. UDP-3-O-(3-hydroxymyristoyl)glucosamine acyltransferase, EC 2.3.1.191
   (R)-3-Hydroxytetradecanoyl-[acyl-carrier protein] + UDP-3-O-(3-hydroxytetradecanoyl)-D-glucosamine => H+ + UDP-2,3-bis(3-hydroxytetradecanoyl)glucosamine + ACP  (cytosol)

7. Lipid A disaccaride synthase, EC 2.4.1.182
   2,3-Bis(3-hydroxytetradecanoyl)-beta-D-glucosaminyl 1-phosphate + UDP-2,3-bis(3-hydroxytetradecanoyl)glucosamine => H+ + Lipid A Disaccharide + UDP C9H11N2O12P2  (cytosol)

8. Tetraacyldisaccharide 4'kinase, EC 2.7.1.130
   ATP C10H12N5O13P3 + Lipid A Disaccharide => ADP C10H12N5O10P2 + 2,3,2'3'-Tetrakis(beta-hydroxymyristoyl)-D-glucosaminyl-1,6-beta-D-glucosamine 1,4'-bisphosphate + H+  (cytosol)

9. UDP-sugar hydrolase, EC 3.6.1.54
   H2O + UDP-2,3-bis(3-hydroxytetradecanoyl)glucosamine => 2,3-Bis(3-hydroxytetradecanoyl)-beta-D-glucosaminyl 1-phosphate + 2 H+ + UMP C9H11N2O9P  (cytosol)

10. Endotoxin Synthesis (myristoyl transferase), EC 2.3.1.243
   KDO(2)-lipid IV(A) with laurate + Myristoyl-ACP (n-C14:0ACP) => KDO(2)-lipid (A) + ACP  (cytosol)

11. Endotoxin Synthesis (palmitoleoyl ACP)
   Cis-hexadec-9-enoyl-[acyl-carrier protein] (n-C16:1) + KDO(2)-lipid IV(A) => ACP + KDO(2)-lipid IV(A) with palmitoleoyl  (cytosol)

12. Endotoxin Synthesis (myristoyl transferase)
   KDO(2)-lipid IV(A) with palmitoleoyl + Myristoyl-ACP (n-C14:0ACP) => Cold adapted KDO(2)-lipid (A) + ACP  (cytosol)

13. Sedoheptulose 7-phosphate isomerase, EC 5.3.1.28
   Sedoheptulose 7-phosphate => D-Glycero-D-manno-heptose 7-phosphate  (cytosol)

14. D-glycero-D-manno-heptose 7-phosphate kinase
   ATP C10H12N5O13P3 + D-Glycero-D-manno-heptose 7-phosphate => ADP C10H12N5O10P2 + H+ + D-Glycero-D-manno-heptose 1,7-bisphosphate  (cytosol)

15. D-glycero-D-manno-heptose 1,7-bisphosphate phosphatase
   D-Glycero-D-manno-heptose 1,7-bisphosphate + H2O => D-Glycero-D-manno-heptose 1-phosphate + Phosphate  (cytosol)

16. D-glycero-D-manno-hepose 1-phosphate adenyltransferase, EC 2.7.7.70
   ATP C10H12N5O13P3 + D-Glycero-D-manno-heptose 1-phosphate + H+ => Diphosphate + adphep-DD  (cytosol)

17. ADP-D-glycero-D-manno-heptose epimerase, EC 5.1.3.20
   adphep-DD => adphep-LD  (cytosol)

Subsystem: Lipopolysaccharide Biosynthesis / Recycling